SRR9275181.asm1 (Gibbons-Lab/2021_microbiome_course_data): Glycerophospholipid metabolism
Organism: an organism or community that the file does not name
107 reactions and 17 genes.
The model file names no subsystems; reactions are grouped by the subsystem or pathway that their identifiers have in BiGG, VMH, KEGG or MetaCyc, so a group may be only a fragment of its pathway.

1. 2-acyl-glycerophospho-ethanolamine acyltransferase (n-C14:0) (2AGPEAT140)
   2-Acyl-sn-glycero-3-phosphoethanolamine (n-C14:0) + ATP + Tetradecanoate (n-C14:0) => AMP + Phosphatidylethanolamine (ditetradecanoyl, n-C14:0) + Diphosphate  (cytosol)
   Genes: k141_1401_24 or k141_376_39 or k141_751_292

2. 2-acyl-glycerophospho-ethanolamine acyltransferase (n-C16:0) (2AGPEAT160), EC 2.3.1.40
   2-Acyl-sn-glycero-3-phosphoethanolamine (n-C16:0) + ATP + Hexadecanoate (n-C16:0) => AMP + Phosphatidylethanolamine (dihexadecanoyl, n-C16:0) + Diphosphate  (cytosol)
   Genes: k141_1401_24 or k141_376_39 or k141_751_292

3. 2-acyl-glycerophospho-ethanolamine acyltransferase (n-C18:0) (2AGPEAT180), EC 2.3.1.40
   2-Acyl-sn-glycero-3-phosphoethanolamine (n-C18:0) + ATP + Octadecanoate (n-C18:0) => AMP + Phosphatidylethanolamine (dioctadecanoyl, n-C18:0) + Diphosphate  (cytosol)
   Genes: k141_1401_24 or k141_376_39 or k141_751_292

4. 2-acyl-glycerophospho-ethanolamine acyltransferase (n-C18:1) (2AGPEAT181)
   2-Acyl-sn-glycero-3-phosphoethanolamine (n-C18:1) + ATP + Octadecenoate (n-C18:1) => AMP + Phosphatidylethanolamine (dioctadec-11-enoyl, n-C18:1) + Diphosphate  (cytosol)
   Genes: k141_1401_24 or k141_376_39 or k141_751_292

5. 2-acyl-glycerophospho-glycerol acyltransferase (n-C18:1) (2AGPGAT181)
   2-Acyl-sn-glycero-3-phosphoglycerol (n-C18:1) + ATP + Octadecenoate (n-C18:1) => AMP + Phosphatidylglycerol (dioctadec-11-enoyl, n-C18:1) + Diphosphate  (cytosol)
   Genes: k141_1401_24 or k141_376_39 or k141_751_292

6. Acyl-(acyl carrier protein):phosphate acyltransferase (C12:0) (ACPPAT120)
   Dodecanoyl-ACP (n-C12:0ACP) + H+ + Phosphate => Acyl carrier protein + Dodecanoly-phosphate (n-C12:0)  (cytosol)
   Genes: k141_443_225

7. Acylphosphatase (C12:0) (APH120)
   Dodecanoly-phosphate (n-C12:0) + H2O => Dodecanoate (n-C12:0) + 2 H+ + Phosphate  (cytosol)

8. 2-acyl-glycerophospho-ethanolamine acyltransferase (n-C12:0) (2AGPEAT120)
   2-Acyl-sn-glycero-3-phosphoethanolamine (n-C12:0) + ATP + Dodecanoate (n-C12:0) => AMP + Phosphatidylethanolamine (didodecanoyl, n-C12:0) + Diphosphate  (cytosol)
   Genes: k141_1401_24 or k141_376_39 or k141_751_292

9. 2-acyl-glycerophospho-glycerol acyltransferase (n-C12:0) (2AGPGAT120)
   2-Acyl-sn-glycero-3-phosphoglycerol (n-C12:0) + ATP + Dodecanoate (n-C12:0) => AMP + Phosphatidylglycerol (didodecanoyl, n-C12:0) + Diphosphate  (cytosol)
   Genes: k141_1401_24 or k141_376_39 or k141_751_292

10. Acyl-(acyl carrier protein):phosphate acyltransferase (C14:1) (ACPPAT141)
   H+ + Phosphate + Cis-tetradec-7-enoyl-[acyl-carrier protein] (n-C14:1) => Acyl carrier protein + Tetradecanoyl-phosphate (n-C14:1)  (cytosol)
   Genes: k141_443_225

11. Acylphosphatase (C14:1) (APH141)
   H2O + Tetradecanoyl-phosphate (n-C14:1) => 2 H+ + Phosphate + Tetradecenoate (n-C14:1)  (cytosol)

12. 2-acyl-glycerophospho-ethanolamine acyltransferase (n-C14:1) (2AGPEAT141)
   2-Acyl-sn-glycero-3-phosphoethanolamine (n-C14:1) + ATP + Tetradecenoate (n-C14:1) => AMP + Phosphatidylethanolamine (ditetradec-7-enoyl, n-C14:1) + Diphosphate  (cytosol)
   Genes: k141_1401_24 or k141_376_39 or k141_751_292

13. 2-acyl-glycerophospho-glycerol acyltransferase (n-C14:1) (2AGPGAT141)
   2-Acyl-sn-glycero-3-phosphoglycerol (n-C14:1) + ATP + Tetradecenoate (n-C14:1) => AMP + Phosphatidylglycerol (ditetradec-7-enoyl, n-C14:1) + Diphosphate  (cytosol)
   Genes: k141_1401_24 or k141_376_39 or k141_751_292

14. Acyl-(acyl carrier protein):phosphate acyltransferase (C16:1) (ACPPAT161)
   H+ + Cis-hexadec-9-enoyl-[acyl-carrier protein] (n-C16:1) + Phosphate => Acyl carrier protein + Hexadecanoyl-phosphate (n-C16:1)  (cytosol)
   Genes: k141_443_225

15. Acylphosphatase (C16:1) (APH161)
   H2O + Hexadecanoyl-phosphate (n-C16:1) => 2 H+ + Hexadecenoate (n-C16:1) + Phosphate  (cytosol)

16. 2-acyl-glycerophospho-ethanolamine acyltransferase (n-C16:1) (2AGPEAT161)
   2-Acyl-sn-glycero-3-phosphoethanolamine (n-C16:1) + ATP + Hexadecenoate (n-C16:1) => AMP + Phosphatidylethanolamine (dihexadec-9enoyl, n-C16:1) + Diphosphate  (cytosol)
   Genes: k141_1401_24 or k141_376_39 or k141_751_292

17. 2-acyl-glycerophospho-glycerol acyltransferase (n-C16:1) (2AGPGAT161)
   2-Acyl-sn-glycero-3-phosphoglycerol (n-C16:1) + ATP + Hexadecenoate (n-C16:1) => AMP + Phosphatidylglycerol (dihexadec-9-enoyl, n-C16:1) + Diphosphate  (cytosol)
   Genes: k141_1401_24 or k141_376_39 or k141_751_292

18. Diacylglycerol kinase (n-C12:0) (DAGK120)
   1,2-Diacyl-sn-glycerol (didodecanoyl, n-C12:0) + ATP => ADP + H+ + 1,2-didodecanoyl-sn-glycerol 3-phosphate  (cytosol)
   Genes: k141_376_102 or k141_751_278

19. CDP-diacylglycerol synthetase (n-C12:0) (DASYN120), EC 2.7.7.41
   CTP + H+ + 1,2-didodecanoyl-sn-glycerol 3-phosphate => CDP-1,2-didodecanoylglycerol + Diphosphate  (cytosol)
   Genes: k141_1444_201

20. Phosphatidylglycerol synthase (n-C12:0) (PGSA120), EC 2.7.8.5
   CDP-1,2-didodecanoylglycerol + Glycerol 3-phosphate => CMP + H+ + Phosphatidylglycerophosphate (didodecanoyl, n-C12:0)  (cytosol)

21. Phosphatidylglycerol phosphate phosphatase (n-C14:0) (PGPP120), EC 3.1.3.27
   H2O + Phosphatidylglycerophosphate (didodecanoyl, n-C12:0) => Phosphatidylglycerol (didodecanoyl, n-C12:0) + Phosphate  (cytosol)
   Genes: k141_377_165

22. Phosphatidylserine syntase (n-C12:0) (PSSA120), EC 2.7.8.8
   CDP-1,2-didodecanoylglycerol + L-Serine => CMP + H+ + Phosphatidylserine (didodecanoyl, n-C12:0)  (cytosol)
   Genes: k141_1444_247

23. Phosphatidylserine decarboxylase (n-C12:0) (PSD120), EC 4.1.1.65
   H+ + Phosphatidylserine (didodecanoyl, n-C12:0) => CO2 + Phosphatidylethanolamine (didodecanoyl, n-C12:0)  (cytosol)
   Genes: k141_1444_246

24. Diacylglycerol kinase (n-C14:0) (DAGK140)
   1,2-Diacyl-sn-glycerol (ditetradecanoyl, n-C14:0) + ATP => ADP + H+ + 1,2-ditetradecanoyl-sn-glycerol 3-phosphate  (cytosol)
   Genes: k141_376_102 or k141_751_278

25. CDP-diacylglycerol synthetase (n-C14:0) (DASYN140), EC 2.7.7.41
   CTP + H+ + 1,2-ditetradecanoyl-sn-glycerol 3-phosphate => CDP-1,2-ditetradecanoylglycerol + Diphosphate  (cytosol)
   Genes: k141_1444_201

26. Phosphatidylglycerol synthase (n-C14:0) (PGSA140)
   CDP-1,2-ditetradecanoylglycerol + Glycerol 3-phosphate => CMP + H+ + Phosphatidylglycerophosphate (ditetradecanoyl, n-C14:0)  (cytosol)

27. Phosphatidylglycerol phosphate phosphatase (n-C14:0) (PGPP140)
   H2O + Phosphatidylglycerophosphate (ditetradecanoyl, n-C14:0) => Phosphatidylglycerol (ditetradecanoyl, n-C14:0) + Phosphate  (cytosol)
   Genes: k141_377_165

28. Diacylglycerol kinase (n-C14:1) (DAGK141)
   1,2-Diacyl-sn-glycerol (ditetradec-7-enoyl, n-C14:1) + ATP => ADP + H+ + 1,2-ditetradec-7-enoyl-sn-glycerol 3-phosphate  (cytosol)
   Genes: k141_751_278

29. CDP-diacylglycerol synthetase (n-C14:1) (DASYN141), EC 2.7.7.41
   CTP + H+ + 1,2-ditetradec-7-enoyl-sn-glycerol 3-phosphate => CDP-1,2-ditetradec-7-enoylglycerol + Diphosphate  (cytosol)
   Genes: k141_1444_201

30. Phosphatidylglycerol synthase (n-C14:1) (PGSA141)
   CDP-1,2-ditetradec-7-enoylglycerol + Glycerol 3-phosphate => CMP + H+ + Phosphatidylglycerophosphate (ditetradec-7-enoyl, n-C14:1)  (cytosol)

31. Phosphatidylglycerol phosphate phosphatase (n-C14:1) (PGPP141)
   H2O + Phosphatidylglycerophosphate (ditetradec-7-enoyl, n-C14:1) => Phosphatidylglycerol (ditetradec-7-enoyl, n-C14:1) + Phosphate  (cytosol)
   Genes: k141_377_165

32. Phosphatidylserine syntase (n-C14:1) (PSSA141)
   CDP-1,2-ditetradec-7-enoylglycerol + L-Serine => CMP + H+ + Phosphatidylserine (ditetradec-7-enoyl, n-C14:1)  (cytosol)
   Genes: k141_1444_247

33. Phosphatidylserine decarboxylase (n-C14:1) (PSD141)
   H+ + Phosphatidylserine (ditetradec-7-enoyl, n-C14:1) => CO2 + Phosphatidylethanolamine (ditetradec-7-enoyl, n-C14:1)  (cytosol)
   Genes: k141_1444_246

34. Diacylglycerol kinase (n-C16:0) (DAGK160), EC 2.7.1.107
   1,2-Diacyl-sn-glycerol (dihexadecanoyl, n-C16:0) + ATP => ADP + H+ + 1,2-dihexadecanoyl-sn-glycerol 3-phosphate  (cytosol)
   Genes: k141_376_102 or k141_751_278

35. CDP-diacylglycerol synthetase (n-C16:0) (DASYN160), EC 2.7.7.41
   CTP + H+ + 1,2-dihexadecanoyl-sn-glycerol 3-phosphate => CDP-1,2-dihexadecanoylglycerol + Diphosphate  (cytosol)
   Genes: k141_1444_201

36. Phosphatidylglycerol synthase (n-C16:0) (PGSA160), EC 2.7.8.5
   CDP-1,2-dihexadecanoylglycerol + Glycerol 3-phosphate => CMP + H+ + Phosphatidylglycerophosphate (dihexadecanoyl, n-C16:0)  (cytosol)
   Genes: k141_377_163

37. Phosphatidylglycerol phosphate phosphatase (n-C16:0) (PGPP160), EC 3.1.3.27
   H2O + Phosphatidylglycerophosphate (dihexadecanoyl, n-C16:0) => Phosphatidylglycerol (dihexadecanoyl, n-C16:0) + Phosphate  (cytosol)
   Genes: k141_376_102 or k141_377_165

38. Cardiolipin synthase (n-C16:0) (CLPNS160)
   2 Phosphatidylglycerol (dihexadecanoyl, n-C16:0) <=> Cardiolipin (tetrahexadecanoyl, n-C16:0) + Glycerol  (cytosol)
   Genes: k141_1444_220

39. Diacylglycerol kinase (n-C16:1) (DAGK161)
   1,2-Diacyl-sn-glycerol (dihexadec-9-enoyl, n-C16:1) + ATP => ADP + H+ + 1,2-dihexadec-9-enoyl-sn-glycerol 3-phosphate  (cytosol)
   Genes: k141_376_102 or k141_751_278

40. CDP-diacylglycerol synthetase (n-C16:1) (DASYN161), EC 2.7.7.41
   CTP + H+ + 1,2-dihexadec-9-enoyl-sn-glycerol 3-phosphate => CDP-1,2-dihexadec-9-enoylglycerol + Diphosphate  (cytosol)
   Genes: k141_1444_201

41. Phosphatidylglycerol synthase (n-C16:1) (PGSA161), EC 2.7.8.5
   CDP-1,2-dihexadec-9-enoylglycerol + Glycerol 3-phosphate => CMP + H+ + Phosphatidylglycerophosphate (dihexadec-9-enoyl, n-C16:1)  (cytosol)

42. Phosphatidylglycerol phosphate phosphatase (n-C16:1) (PGPP161), EC 3.1.3.27
   H2O + Phosphatidylglycerophosphate (dihexadec-9-enoyl, n-C16:1) => Phosphatidylglycerol (dihexadec-9-enoyl, n-C16:1) + Phosphate  (cytosol)
   Genes: k141_377_165

43. Phosphatidylserine syntase (n-C16:1) (PSSA161), EC 2.7.8.8
   CDP-1,2-dihexadec-9-enoylglycerol + L-Serine => CMP + H+ + Phosphatidylserine (dihexadec-9-enoyl, n-C16:1)  (cytosol)
   Genes: k141_1444_247

44. Phosphatidylserine decarboxylase (n-C16:1) (PSD161), EC 4.1.1.65
   H+ + Phosphatidylserine (dihexadec-9-enoyl, n-C16:1) => CO2 + Phosphatidylethanolamine (dihexadec-9enoyl, n-C16:1)  (cytosol)
   Genes: k141_1444_246

45. Diacylglycerol kinase (n-C18:0) (DAGK180)
   1,2-Diacyl-sn-glycerol (dioctadecanoyl, n-C18:0) + ATP => ADP + H+ + 1,2-dioctadecanoyl-sn-glycerol 3-phosphate  (cytosol)
   Genes: k141_376_102 or k141_751_278

46. CDP-diacylglycerol synthetase (n-C18:0) (DASYN180), EC 2.7.7.41
   CTP + H+ + 1,2-dioctadecanoyl-sn-glycerol 3-phosphate => CDP-1,2-dioctadecanoylglycerol + Diphosphate  (cytosol)
   Genes: k141_1444_201

47. Phosphatidylglycerol synthase (n-C18:0) (PGSA180), EC 2.7.8.5
   CDP-1,2-dioctadecanoylglycerol + Glycerol 3-phosphate => CMP + H+ + Phosphatidylglycerophosphate (dioctadecanoyl, n-C18:0)  (cytosol)

48. Phosphatidylglycerol phosphate phosphatase (n-C18:0) (PGPP180), EC 3.1.3.27
   H2O + Phosphatidylglycerophosphate (dioctadecanoyl, n-C18:0) => Phosphatidylglycerol (dioctadecanoyl, n-C18:0) + Phosphate  (cytosol)
   Genes: k141_377_165

49. Diacylglycerol kinase (n-C18:1) (DAGK181)
   1,2-Diacyl-sn-glycerol (dioctadec-11-enoyl, n-C18:1) + ATP => ADP + H+ + 1,2-dioctadec-11-enoyl-sn-glycerol 3-phosphate  (cytosol)
   Genes: k141_376_102 or k141_751_278

50. CDP-diacylglycerol synthetase (n-C18:1) (DASYN181), EC 2.7.7.41
   CTP + H+ + 1,2-dioctadec-11-enoyl-sn-glycerol 3-phosphate => CDP-1,2-dioctadec-11-enoylglycerol + Diphosphate  (cytosol)
   Genes: k141_1444_201

51. Phosphatidylglycerol synthase (n-C18:1) (PGSA181), EC 2.7.8.5
   CDP-1,2-dioctadec-11-enoylglycerol + Glycerol 3-phosphate => CMP + H+ + Phosphatidylglycerophosphate (dioctadec-11-enoyl, n-C18:1)  (cytosol)

52. Phosphatidylglycerol phosphate phosphatase (n-C18:1) (PGPP181), EC 3.1.3.27
   H2O + Phosphatidylglycerophosphate (dioctadec-11-enoyl, n-C18:1) => Phosphatidylglycerol (dioctadec-11-enoyl, n-C18:1) + Phosphate  (cytosol)
   Genes: k141_377_165

53. Glycerol 3 phosphate dehydrogenase  NAD (G3PD1ir), EC 1.1.1.8, 1.1.1.94
   Dihydroxyacetone phosphate + H+ + NADH <=> Glycerol 3-phosphate + NAD+  (cytosol)
   Genes: k141_1401_60

54. Glycerol-3-phosphate acyltransferase (C12:0) (G3PAT120), EC 2.3.1.15
   Dodecanoyl-ACP (n-C12:0ACP) + Glycerol 3-phosphate => 1-dodecanoyl-sn-glycerol 3-phosphate + Acyl carrier protein  (cytosol)
   Genes: k141_443_225

55. 1-tetradecanoyl-sn-glycerol 3-phosphate O-acyltransferase (n-C12:0) (AGPAT120), EC 2.3.1.51
   1-dodecanoyl-sn-glycerol 3-phosphate + Dodecanoyl-ACP (n-C12:0ACP) => Acyl carrier protein + 1,2-didodecanoyl-sn-glycerol 3-phosphate  (cytosol)
   Genes: k141_377_137

56. Glycerol-3-phosphate acyltransferase (C14:1) (G3PAT141), EC 2.3.1.15
   Glycerol 3-phosphate + Cis-tetradec-7-enoyl-[acyl-carrier protein] (n-C14:1) => 1-tetradec-7-enoyl-sn-glycerol 3-phosphate + Acyl carrier protein  (cytosol)
   Genes: k141_443_225

57. 1-tetradec-7-enoyl-sn-glycerol 3-phosphate O-acyltransferase (n-C14:1) (AGPAT141), EC 2.3.1.51
   1-tetradec-7-enoyl-sn-glycerol 3-phosphate + Cis-tetradec-7-enoyl-[acyl-carrier protein] (n-C14:1) => Acyl carrier protein + 1,2-ditetradec-7-enoyl-sn-glycerol 3-phosphate  (cytosol)
   Genes: k141_377_137

58. Glycerol-3-phosphate acyltransferase (C16:1) (G3PAT161), EC 2.3.1.15
   Glycerol 3-phosphate + Cis-hexadec-9-enoyl-[acyl-carrier protein] (n-C16:1) => 1-hexadec-9-enoyl-sn-glycerol 3-phosphate + Acyl carrier protein  (cytosol)
   Genes: k141_443_225

59. 1-hexadec-7-enoyl-sn-glycerol 3-phosphate O-acyltransferase (n-C16:1) (AGPAT161), EC 2.3.1.51
   1-hexadec-9-enoyl-sn-glycerol 3-phosphate + Cis-hexadec-9-enoyl-[acyl-carrier protein] (n-C16:1) => Acyl carrier protein + 1,2-dihexadec-9-enoyl-sn-glycerol 3-phosphate  (cytosol)
   Genes: k141_377_137

60. Glycerophosphodiester phosphodiesterase (Glycerophosphocholine) (GPDDA1), EC 3.1.4.2, 3.1.4.46
   Sn-Glycero-3-phosphocholine + H2O => Choline + Glycerol 3-phosphate + H+  (cytosol)
   Genes: k141_128_30 or k141_376_111

61. Glycerophosphodiester phosphodiesterase (Glycerophosphoserine) (GPDDA3), EC 3.1.4.46
   Glycerophosphoserine + H2O => Glycerol 3-phosphate + H+ + L-Serine  (cytosol)
   Genes: k141_376_111

62. Glycerophosphodiester phosphodiesterase (Glycerophosphoglycerol) (GPDDA4), EC 3.1.4.46
   Glycerophosphoglycerol + H2O => Glycerol 3-phosphate + Glycerol + H+  (cytosol)
   Genes: k141_128_30 or k141_376_111

63. Glycerophosphodiester phosphodiesterase (Glycerophosphoinositol) (GPDDA5), EC 3.1.4.44
   Sn-Glycero-3-phospho-1-inositol + H2O => Glycerol 3-phosphate + H+ + Myo-Inositol  (cytosol)
   Genes: k141_376_111

64. Lysophospholipase L2 (2-acylglycerophosphoethanolamine, n-C14:1) (LPLIPAL2E141)
   2-Acyl-sn-glycero-3-phosphoethanolamine (n-C14:1) + H2O => Sn-Glycero-3-phosphoethanolamine + H+ + Tetradecenoate (n-C14:1)  (cytosol)

65. Glycerophosphodiester phosphodiesterase (Glycerophosphoethanolamine) (GPDDA2), EC 3.1.4.2, 3.1.4.46
   Sn-Glycero-3-phosphoethanolamine + H2O => Ethanolamine + Glycerol 3-phosphate + H+  (cytosol)
   Genes: k141_128_30 or k141_376_111

66. Lysophospholipase L2 (2-acylglycerophosphoethanolamine, n-C16:1) (LPLIPAL2E161)
   2-Acyl-sn-glycero-3-phosphoethanolamine (n-C16:1) + H2O => Sn-Glycero-3-phosphoethanolamine + H+ + Hexadecenoate (n-C16:1)  (cytosol)

67. Phosphatidylglycerol phosphate phosphatase (periplasm, n-C14:0) (PGPP120pp), EC 3.1.3.27
   H2O + Phosphatidylglycerophosphate (didodecanoyl, n-C12:0) => Phosphatidylglycerol (didodecanoyl, n-C12:0) + Phosphate  (periplasm)
   Genes: k141_377_165

68. Cardiolipin synthase (periplasmic, n-C12:0) (CLPNS120pp)
   2 Phosphatidylglycerol (didodecanoyl, n-C12:0) <=> Cardiolipin (tetradodecanoyl, n-C12:0) + Glycerol  (periplasm)
   Genes: k141_1401_105 or k141_1444_220

69. Cardiolipin hydrolase (periplasm, n-C12:0) (CLPNH120pp)
   Cardiolipin (tetradodecanoyl, n-C12:0) + H2O => H+ + 1,2-didodecanoyl-sn-glycerol 3-phosphate + Phosphatidylglycerol (didodecanoyl, n-C12:0)  (periplasm)

70. Phosphatidate phosphatase (periplasmic, n-C12:0) (PAPA120pp)
   H2O + 1,2-didodecanoyl-sn-glycerol 3-phosphate => 1,2-Diacyl-sn-glycerol (didodecanoyl, n-C12:0) + Phosphate  (periplasm)

71. Phospholipase A1 (phosphatidylglycerol, n-C12:0) (periplasm) (PLIPA1G120pp)
   H2O + Phosphatidylglycerol (didodecanoyl, n-C12:0) => 2-Acyl-sn-glycero-3-phosphoglycerol (n-C12:0) + Dodecanoate (n-C12:0) + H+  (periplasm)

72. Cardiolipin synthase (periplasmic, n-C14:0) (CLPNS140pp)
   2 Phosphatidylglycerol (ditetradecanoyl, n-C14:0) <=> Cardiolipin (tetratetradecanoyl, n-C14:0) + Glycerol  (periplasm)
   Genes: k141_1401_105 or k141_1444_220

73. Cardiolipin hydrolase (periplasm, n-C14:0) (CLPNH140pp)
   Cardiolipin (tetratetradecanoyl, n-C14:0) + H2O => H+ + 1,2-ditetradecanoyl-sn-glycerol 3-phosphate + Phosphatidylglycerol (ditetradecanoyl, n-C14:0)  (periplasm)

74. Phosphatidate phosphatase (periplasmic, n-C14:0) (PAPA140pp)
   H2O + 1,2-ditetradecanoyl-sn-glycerol 3-phosphate => 1,2-Diacyl-sn-glycerol (ditetradecanoyl, n-C14:0) + Phosphate  (periplasm)

75. Cardiolipin synthase (periplasmic, n-C14:1) (CLPNS141pp)
   2 Phosphatidylglycerol (ditetradec-7-enoyl, n-C14:1) <=> Cardiolipin (tetratetradec-7-enoyl, n-C14:1) + Glycerol  (periplasm)
   Genes: k141_1401_105 or k141_1444_220

76. Cardiolipin hydrolase (periplasm, n-C14:1) (CLPNH141pp)
   Cardiolipin (tetratetradec-7-enoyl, n-C14:1) + H2O => H+ + 1,2-ditetradec-7-enoyl-sn-glycerol 3-phosphate + Phosphatidylglycerol (ditetradec-7-enoyl, n-C14:1)  (periplasm)

77. Phosphatidate phosphatase (periplasmic, n-C14:1) (PAPA141pp)
   H2O + 1,2-ditetradec-7-enoyl-sn-glycerol 3-phosphate => 1,2-Diacyl-sn-glycerol (ditetradec-7-enoyl, n-C14:1) + Phosphate  (periplasm)

78. Phospholipase A1 (phosphatidylglycerol, n-C14:1) (periplasm) (PLIPA1G141pp)
   H2O + Phosphatidylglycerol (ditetradec-7-enoyl, n-C14:1) => 2-Acyl-sn-glycero-3-phosphoglycerol (n-C14:1) + H+ + Tetradecenoate (n-C14:1)  (periplasm)

79. Cardiolipin synthase (periplasmic, n-C16:0) (CLPNS160pp)
   2 Phosphatidylglycerol (dihexadecanoyl, n-C16:0) <=> Cardiolipin (tetrahexadecanoyl, n-C16:0) + Glycerol  (periplasm)
   Genes: k141_1401_105 or k141_1444_220

80. Cardiolipin hydrolase (periplasm, n-C16:0) (CLPNH160pp)
   Cardiolipin (tetrahexadecanoyl, n-C16:0) + H2O => H+ + 1,2-dihexadecanoyl-sn-glycerol 3-phosphate + Phosphatidylglycerol (dihexadecanoyl, n-C16:0)  (periplasm)

81. Phosphatidate phosphatase (periplasmic, n-C16:0) (PAPA160pp), EC 3.1.3.4
   H2O + 1,2-dihexadecanoyl-sn-glycerol 3-phosphate => 1,2-Diacyl-sn-glycerol (dihexadecanoyl, n-C16:0) + Phosphate  (periplasm)

82. Cardiolipin synthase (periplasmic, n-C16:1) (CLPNS161pp)
   2 Phosphatidylglycerol (dihexadec-9-enoyl, n-C16:1) <=> Cardiolipin (tetrahexadec-9-enoyl, n-C16:1) + Glycerol  (periplasm)
   Genes: k141_1401_105 or k141_1444_220

83. Cardiolipin hydrolase (periplasm, n-C16:1) (CLPNH161pp)
   Cardiolipin (tetrahexadec-9-enoyl, n-C16:1) + H2O => H+ + 1,2-dihexadec-9-enoyl-sn-glycerol 3-phosphate + Phosphatidylglycerol (dihexadec-9-enoyl, n-C16:1)  (periplasm)

84. Phosphatidate phosphatase (periplasmic, n-C16:1) (PAPA161pp)
   H2O + 1,2-dihexadec-9-enoyl-sn-glycerol 3-phosphate => 1,2-Diacyl-sn-glycerol (dihexadec-9-enoyl, n-C16:1) + Phosphate  (periplasm)

85. Phospholipase A1 (phosphatidylglycerol, n-C16:1) (periplasm) (PLIPA1G161pp)
   H2O + Phosphatidylglycerol (dihexadec-9-enoyl, n-C16:1) => 2-Acyl-sn-glycero-3-phosphoglycerol (n-C16:1) + H+ + Hexadecenoate (n-C16:1)  (periplasm)

86. Cardiolipin synthase (periplasmic, n-C18:0) (CLPNS180pp)
   2 Phosphatidylglycerol (dioctadecanoyl, n-C18:0) <=> Cardiolipin (tetraoctadecanoyl, n-C18:0) + Glycerol  (periplasm)
   Genes: k141_1401_105 or k141_1444_220

87. Cardiolipin hydrolase (periplasm, n-C18:0) (CLPNH180pp)
   Cardiolipin (tetraoctadecanoyl, n-C18:0) + H2O => H+ + 1,2-dioctadecanoyl-sn-glycerol 3-phosphate + Phosphatidylglycerol (dioctadecanoyl, n-C18:0)  (periplasm)

88. Phosphatidate phosphatase (periplasmic, n-C18:0) (PAPA180pp)
   H2O + 1,2-dioctadecanoyl-sn-glycerol 3-phosphate => 1,2-Diacyl-sn-glycerol (dioctadecanoyl, n-C18:0) + Phosphate  (periplasm)

89. Cardiolipin synthase (periplasmic, n-C18:1) (CLPNS181pp)
   2 Phosphatidylglycerol (dioctadec-11-enoyl, n-C18:1) <=> Cardiolipin (tetraoctadec-11-enoyl, n-C18:1) + Glycerol  (periplasm)
   Genes: k141_1401_105 or k141_1444_220

90. Cardiolipin hydrolase (periplasm, n-C18:1) (CLPNH181pp)
   Cardiolipin (tetraoctadec-11-enoyl, n-C18:1) + H2O => H+ + 1,2-dioctadec-11-enoyl-sn-glycerol 3-phosphate + Phosphatidylglycerol (dioctadec-11-enoyl, n-C18:1)  (periplasm)

91. Phosphatidate phosphatase (periplasmic, n-C18:1) (PAPA181pp)
   H2O + 1,2-dioctadec-11-enoyl-sn-glycerol 3-phosphate => 1,2-Diacyl-sn-glycerol (dioctadec-11-enoyl, n-C18:1) + Phosphate  (periplasm)

92. Phospholipase A1 (phosphatidylglycerol, n-C18:1) (periplasm) (PLIPA1G181pp)
   H2O + Phosphatidylglycerol (dioctadec-11-enoyl, n-C18:1) => 2-Acyl-sn-glycero-3-phosphoglycerol (n-C18:1) + H+ + Octadecenoate (n-C18:1)  (periplasm)

93. Phosphatidylglycerol phosphate phosphatase (periplasm, n-C14:0) (PGPP140pp)
   H2O + Phosphatidylglycerophosphate (ditetradecanoyl, n-C14:0) => Phosphatidylglycerol (ditetradecanoyl, n-C14:0) + Phosphate  (periplasm)
   Genes: k141_377_165

94. Phosphatidylglycerol phosphate phosphatase (periplasm, n-C14:1) (PGPP141pp)
   H2O + Phosphatidylglycerophosphate (ditetradec-7-enoyl, n-C14:1) => Phosphatidylglycerol (ditetradec-7-enoyl, n-C14:1) + Phosphate  (periplasm)
   Genes: k141_377_165

95. Phosphatidylglycerol phosphate phosphatase (periplasm, n-C16:0) (PGPP160pp), EC 3.1.3.27
   H2O + Phosphatidylglycerophosphate (dihexadecanoyl, n-C16:0) => Phosphatidylglycerol (dihexadecanoyl, n-C16:0) + Phosphate  (periplasm)
   Genes: k141_377_165

96. Phosphatidylglycerol phosphate phosphatase (periplasm, n-C16:1) (PGPP161pp), EC 3.1.3.27
   H2O + Phosphatidylglycerophosphate (dihexadec-9-enoyl, n-C16:1) => Phosphatidylglycerol (dihexadec-9-enoyl, n-C16:1) + Phosphate  (periplasm)
   Genes: k141_377_165

97. Phosphatidylglycerol phosphate phosphatase (periplasm, n-C18:0) (PGPP180pp), EC 3.1.3.27
   H2O + Phosphatidylglycerophosphate (dioctadecanoyl, n-C18:0) => Phosphatidylglycerol (dioctadecanoyl, n-C18:0) + Phosphate  (periplasm)
   Genes: k141_377_165

98. Phosphatidylglycerol phosphate phosphatase (periplasm, n-C18:1) (PGPP181pp), EC 3.1.3.27
   H2O + Phosphatidylglycerophosphate (dioctadec-11-enoyl, n-C18:1) => Phosphatidylglycerol (dioctadec-11-enoyl, n-C18:1) + Phosphate  (periplasm)
   Genes: k141_377_165

99. Phospholipase A1 (phosphatidylethanolamine, n-C12:0) (periplasm) (PLIPA1E120pp)
   H2O + Phosphatidylethanolamine (didodecanoyl, n-C12:0) => 2-Acyl-sn-glycero-3-phosphoethanolamine (n-C12:0) + Dodecanoate (n-C12:0) + H+  (periplasm)

100. Phospholipase A1 (phosphatidylethanolamine, n-C14:0) (periplasm) (PLIPA1E140pp)
   H2O + Phosphatidylethanolamine (ditetradecanoyl, n-C14:0) => 2-Acyl-sn-glycero-3-phosphoethanolamine (n-C14:0) + H+ + Tetradecanoate (n-C14:0)  (periplasm)

101. Phospholipase A1 (phosphatidylethanolamine, n-C14:1) (periplasm) (PLIPA1E141pp)
   H2O + Phosphatidylethanolamine (ditetradec-7-enoyl, n-C14:1) => 2-Acyl-sn-glycero-3-phosphoethanolamine (n-C14:1) + H+ + Tetradecenoate (n-C14:1)  (periplasm)

102. Phospholipase A1 (phosphatidylethanolamine, n-C16:0) (periplasm) (PLIPA1E160pp), EC 3.1.1.32
   H2O + Phosphatidylethanolamine (dihexadecanoyl, n-C16:0) => 2-Acyl-sn-glycero-3-phosphoethanolamine (n-C16:0) + H+ + Hexadecanoate (n-C16:0)  (periplasm)

103. Phospholipase A1 (phosphatidylethanolamine, n-C16:1) (periplasm) (PLIPA1E161pp)
   H2O + Phosphatidylethanolamine (dihexadec-9enoyl, n-C16:1) => 2-Acyl-sn-glycero-3-phosphoethanolamine (n-C16:1) + H+ + Hexadecenoate (n-C16:1)  (periplasm)

104. Phospholipase A1 (phosphatidylethanolamine, n-C18:0) (periplasm) (PLIPA1E180pp), EC 3.1.1.32
   H2O + Phosphatidylethanolamine (dioctadecanoyl, n-C18:0) => 2-Acyl-sn-glycero-3-phosphoethanolamine (n-C18:0) + H+ + Octadecanoate (n-C18:0)  (periplasm)

105. Phospholipase A1 (phosphatidylethanolamine, n-C18:1) (periplasm) (PLIPA1E181pp)
   H2O + Phosphatidylethanolamine (dioctadec-11-enoyl, n-C18:1) => 2-Acyl-sn-glycero-3-phosphoethanolamine (n-C18:1) + H+ + Octadecenoate (n-C18:1)  (periplasm)

106. Phospholipase A2 (phosphatidylethanolamine, n-C12:0) (periplasm) (PLIPA2E120pp)
   H2O + Phosphatidylethanolamine (didodecanoyl, n-C12:0) => 1-Acyl-sn-glycero-3-phosphoethanolamine (n-C12:0) + Dodecanoate (n-C12:0) + H+  (periplasm)

107. Lysophospholipase L1 (2-acylglycerophosphoethanolamine, n-C12:0) (periplasm) (LPLIPAL1E120pp)
   1-Acyl-sn-glycero-3-phosphoethanolamine (n-C12:0) + H2O => Dodecanoate (n-C12:0) + Sn-Glycero-3-phosphoethanolamine + H+  (periplasm)

Genes: k141_1401_24, k141_376_39, k141_751_292, k141_443_225, k141_377_137, k141_1401_105, k141_1444_220, k141_376_102, k141_751_278, k141_1444_201, k141_1401_60, k141_128_30, k141_376_111, k141_377_165, k141_377_163, k141_1444_246, k141_1444_247